# Cardiolipin Biosynthesis CL(14:0/20:0/24:0/24:0) (SMP0201618)

Organism: Homo sapiens
Category: Metabolite Pathway / Metabolic

## Description
Cardiolipin (CL) is an important component of the inner mitochondrial membrane where it constitutes about 20% of the total lipid composition. It is essential for the optimal function of numerous enzymes that are involved in mitochondrial energy metabolism (Wikipedia). Cardiolipin biosynthesis occurs mainly in the mitochondria, but there also exists an alternative synthesis route for CDP-diacylglycerol that takes place in the endoplasmic reticulum. This second route may supplement this pathway. All membrane-localized enzymes are coloured dark green in the image. First, dihydroxyacetone phosphate (or glycerone phosphate) from glycolysis is used by the cytosolic enzyme glycerol-3-phosphate dehydrogenase [NAD(+)] to synthesize sn-glycerol 3-phosphate. Second, the mitochondrial outer membrane enzyme glycerol-3-phosphate acyltransferase esterifies an acyl-group to the sn-1 position of sn-glycerol 3-phosphate to form 1-acyl-sn-glycerol 3-phosphate (lysophosphatidic acid or LPA). Third, the enzyme 1-acyl-sn-glycerol-3-phosphate acyltransferase converts LPA into phosphatidic acid (PA or 1,2-diacyl-sn-glycerol 3-phosphate) by esterifying an acyl-group to the sn-2 position of the glycerol backbone. PA is then transferred to the inner mitochondrial membrane to continue cardiolipin synthesis. Fourth, magnesium-dependent phosphatidate cytidylyltransferase catalyzes the conversion of PA into CDP-diacylglycerol. Fifth, CDP-diacylglycerol--glycerol-3-phosphate 3-phosphatidyltransferase synthesizes phosphatidylglycerophosphate (PGP). Sixth, phosphatidylglycerophosphatase and protein-tyrosine phosphatase dephosphorylates PGP to form phosphatidylglycerol (PG). Last, cardiolipin synthase catalyzes the synthesis of cardiolipin by transferring a phosphatidyl group from a second CDP-diacylglycerol to PG. It requires a divalent metal cation cofactor.

## Reactions among these elements
1. Dihydroxyacetone phosphate + NADH => Glycerol 3-phosphate + NAD; catalysed by Glycerol-3-phosphate dehydrogenase [NAD(+)], cytoplasmic (GPD1)
2. CDP-DG(14:0/20:0) + Glycerol 3-phosphate => PGP(14:0/20:0) + Cytidine monophosphate; catalysed by CDP-diacylglycerol--glycerol-3-phosphate 3-phosphatidyltransferase, mitochondrial
3. Tetradecanoyl-CoA  + Glycerol 3-phosphate => Coenzyme A + LysoPA(14:0/0:0); catalysed by Glycerol-3-phosphate acyltransferase (GPAM), glycerol-3-phosphate acyltransferase
4. LysoPA(14:0/0:0) + Eicosanoyl-CoA => Coenzyme A + PA(14:0/20:0); catalysed by 1-Acyl-sn-glycerol-3-phosphate acyltransferase epsilon

## Proteins
Glycerol-3-phosphate dehydrogenase [NAD(+)], cytoplasmic (GPD1, P21695); 1-Acyl-sn-glycerol-3-phosphate acyltransferase epsilon (AGPAT5, Q9NUQ2); Phosphatidate cytidylyltransferase 2 (CDS2, O95674); CDP-diacylglycerol--glycerol-3-phosphate 3-phosphatidyltransferase, mitochondrial (PGS1, Q32NB8); Phosphatidylglycerophosphatase and protein-tyrosine phosphatase 1 (PTPMT1, Q8WUK0); Cardiolipin synthase (CRLS1, Q9UJA2); Glycerol-3-phosphate acyltransferase

## Genes in the diagram
GPAM

## Metabolites
CDP-DG(14:0/20:0); CDP-DG(24:0/24:0); Coenzyme A; Cytidine monophosphate; Cytidine triphosphate; Dihydroxyacetone phosphate; Eicosanoyl-CoA; Glycerol 3-phosphate; Hydrogen Ion; LysoPA(14:0/0:0); NAD; NADH; PA(14:0/20:0); PG(16:0/16:0); PGP(14:0/20:0); Phosphate; Pyrophosphate; Tetradecanoyl-CoA ; Water

## References
PMID 16678169, PMID 21173190, PMID 22409430, PMID 18238778, PMID 16460752, PMID 24549054, PMID 7772607, PMID 14702039, PMID 17974005